Model Exported from COBRA Toolbox (emilpaulitz/PCM): genome-scale metabolic model of an organism or community that the file does not name
File Ath.N13.ecModel.tuned.xml in the GitHub repository emilpaulitz/PCM.
This file was generated using the exportModel function in RAVEN Toolbox 2 and OutputSBML in libSBML

The model has 3018 reactions, 1513 metabolites and 546 genes. Metabolites by compartment: chloroplast 1198, cytosol 105, chloroplastMembrane 101, plastoglobuli 96, outerChloroplastEnvelopeMembrane 12, thylakoidLumen 1.

Subsystems (reactions, genes):
- Reactions with no subsystem: 693, 546
- lipid remodeling, cold stress: 306, 2
- Water-water cycle: 219, 56
- SLIME pseudo reaction: 210, 0
- Lightreactions: 180, 88
- transport: 151, 9
- export: 80, 0
- Nucleotide metabolism: 75, 13
- 2-Oxocarboxylic acid metabolism: 75, 26
- Carotenoid metabolism: 71, 12
- fatty acid synthesis: 63, 21
- porphyrin and chlorophyll metabolism: 61, 28
- Purine metabolism: 56, 25
- Pyrimidine metabolism: 56, 9
- Calvin-Benson cycle: 54, 24
- Starch and sucrose metabolism: 51, 24
- terpenoid backbone biosynthesis: 50, 18
- Arginine and proline metabolism: 44, 23
- Glycine, serine and threonine metabolism: 44, 21
- Cysteine and methionine metabolism: 43, 15
- Phenylalanine, tyrosine and tryptophan biosynthesis: 41, 19
- Alanine, aspartate and glutamate metabolism: 39, 17
- import: 38, 0
- Valine, leucine and isoleucine biosynthesis: 36, 14
- galactolipid synthesis, prokaryotic pathway: 35, 4
- MetaCyc:Calvin-Benson-Bassham cycle: 34, 19
- Aminoacyl-tRNA biosynthesis: 31, 15
- MetaCyc:glycolysis I (from glucose 6-phosphate): 30, 18
- MetaCyc:phytyl diphosphate biosynthesis: 30, 10
- MetaCyc:gluconeogenesis I: 29, 14
- MetaCyc:glycolysis II (from fructose 6-phosphate): 28, 17
- MetaCyc:glycolysis IV: 27, 16
- Ubiquinone and other terpenoid-quinone biosynthesis: 27, 11
- exchange: 26, 0
- Selenocompound metabolism: 23, 10
- Glycolysis / Gluconeogenesis: 22, 12
- Oxidative phosphate pentose cycle: 22, 10
- Thiamine metabolism: 21, 5
- Pyruvate metabolism: 21, 7
- Lysine biosynthesis: 21, 7
- pseudo reaction: 20, 0
- MetaCyc:L-arginine biosynthesis II (acetyl cycle): 20, 13
- MetaCyc:geranylgeranyl diphosphate biosynthesis: 20, 9
- MetaCyc:plaunotol biosynthesis: 20, 9
- MetaCyc:Rubisco shunt: 20, 15
- MetaCyc:pyrimidine deoxyribonucleotides de novo biosynthesis I: 20, 3
- MetaCyc:sucrose biosynthesis I (from photosynthesis): 19, 9
- starch synthesis: 17, 9
- galactolipid synthesis, eukaryotic pathway: 17, 3
- starch degradation: 16, 9
- Nitrogen metabolism: 16, 8
- Riboflavin metabolism: 16, 5
- Plastoquinone biosynthesis: 16, 10
- Shikimate Pathway: 16, 8
- MetaCyc:methylerythritol phosphate pathway II: 15, 8
- Histidine metabolism: 15, 8
- MetaCyc:L-histidine biosynthesis: 15, 8
- Strigol biosynthesis: 14, 4
- MetaCyc:L-lysine biosynthesis VI: 13, 8
- photorespiration: 13, 8
- Nicotinate and nicotinamide metabolism: 13, 2
- MetaCyc:L-ornithine biosynthesis I: 13, 6
- MetaCyc:L-tryptophan biosynthesis: 13, 10
- Fructose and mannose metabolism: 13, 5
- Pantothenate and CoA biosynthesis: 13, 6
- MetaCyc:pyrimidine deoxyribonucleotide phosphorylation: 13, 3
- Phylloquinone biosynthesis: 13, 2
- MetaCyc:starch biosynthesis: 12, 7
- MetaCyc:methylerythritol phosphate pathway I: 12, 7
- Glyoxylate and dicarboxylate metabolism: 12, 5
- Vitamin B6 metabolism: 12, 3
- MetaCyc:L-citrulline biosynthesis: 12, 6
- Galactose metabolism: 12, 1
- MetaCyc:vitamin E biosynthesis (tocopherols): 12, 5
- MetaCyc:L-serine biosynthesis I: 11, 6
- MetaCyc:L-tyrosine degradation I: 11, 6
- MetaCyc:L-leucine biosynthesis: 11, 7
- MetaCyc:2-carboxy-1,4-naphthoquinol biosynthesis: 11, 4
- MetaCyc:vitamin E biosynthesis (tocotrienols): 11, 3
- Pentose phosphate pathway: 10, 4
- MetaCyc:L-phenylalanine biosynthesis II: 10, 7
- MetaCyc:D-galactose degradation I (Leloir pathway): 10, 2
- MetaCyc:sucrose biosynthesis II: 10, 3
- Glutathione metabolism: 10, 7
- MetaCyc:TCA cycle variation V (plant): 10, 2
- MetaCyc:stachyose degradation: 10, 2
- Sulfur metabolism: 10, 5
- MetaCyc:3-(4-hydroxyphenyl)pyruvate biosynthesis: 10, 5
- THF biosynthesis: 10, 5
- MetaCyc:1,4-dihydroxy-2-naphthoate biosynthesis II (plants): 10, 3
- MetaCyc:pyrimidine deoxyribonucleotides de novo biosynthesis II: 10, 3
- ABA precursors: 10, 3
- terpenoid backbone biosynthesis, MEP/DOXP pathway: 9, 4
- MetaCyc:heme b biosynthesis I (aerobic): 9, 7
- MetaCyc:5-aminoimidazole ribonucleotide biosynthesis I: 9, 5
- MetaCyc:L-valine biosynthesis: 9, 4
- MetaCyc:urea cycle: 9, 6
- C5-Branched dibasic acid metabolism: 9, 3
- MetaCyc:chorismate biosynthesis from 3-dehydroquinate: 9, 4
- MetaCyc:sucrose degradation II (sucrose synthase): 8, 3
- MetaCyc:inosine-5'-phosphate biosynthesis II: 8, 5
- MetaCyc:pyridoxal 5'-phosphate salvage II (plants): 8, 2
- MetaCyc:TCA cycle II (plants and fungi): 8, 2
- MetaCyc:pentose phosphate pathway (non-oxidative branch) I: 8, 4
- MetaCyc:L-phenylalanine biosynthesis III (cytosolic, plants): 8, 4
- MetaCyc:serotonin and melatonin biosynthesis II: 8, 2
- cytokinin biosynthesis: 8, 1
- chlorophyll degradation: 8, 3
- IMP synthesis: 7, 6
- MetaCyc:jasmonic acid biosynthesis: 7, 7
- oxylipin metabolism: 7, 7
- MetaCyc:assimilatory sulfate reduction II: 7, 7
- sulfur assimilation: 7, 7
- MetaCyc:assimilatory sulfate reduction IV: 7, 7
- pyruvate decarboxylation: 7, 5
- MetaCyc:trans, trans-farnesyl diphosphate biosynthesis: 7, 7
- MetaCyc:flavin biosynthesis I (bacteria and plants): 7, 4
- MetaCyc:pyridoxal 5'-phosphate salvage I: 7, 2
- Porphyrin metabolism: 7, 5
- MetaCyc:L-tyrosine biosynthesis II: 7, 4
- MetaCyc:GDP-mannose biosynthesis: 7, 1
- MetaCyc:3-dehydroquinate biosynthesis I: 7, 4
- MetaCyc:sulfate activation for sulfonation: 6, 6
- MetaCyc:L-arginine biosynthesis I (via L-ornithine): 6, 5
- MetaCyc:3,8-divinyl-chlorophyllide a biosynthesis I (aerobic, light-dependent): 6, 6
- phosphatidylglycerol synthesis, chloroplast: 6, 6
- MetaCyc:polyisoprenoid biosynthesis: 6, 7
- MetaCyc:photorespiration I: 6, 6
- MetaCyc:photorespiration III: 6, 6
- MetaCyc:UDP-alpha-D-glucose biosynthesis: 6, 2
- MetaCyc:tetrapyrrole biosynthesis I (from glutamate): 6, 5
- MetaCyc:NAD de novo biosynthesis I: 6, 2
- MetaCyc:nitrogen remobilization from senescing leaves: 6, 4
- MetaCyc:pyrimidine ribonucleotides interconversion: 6, 2
- MetaCyc:guanosine ribonucleotides de novo biosynthesis: 6, 2
- MetaCyc:D-galactose detoxification: 6, 1
- MetaCyc:L-Ndelta-acetylornithine biosynthesis: 6, 1
- MetaCyc:L-arginine degradation VI (arginase 2 pathway): 6, 1
- glycerolipid metabolism: 6, 2
- Inositol phosphate metabolism: 6, 3
- Glucosinolate biosynthesis: 6, 1
- Valine, leucine and isoleucine degradation: 6, 1
- MetaCyc:L-citrulline degradation: 6, 3
- Diterpenoid biosynthesis: 6, 2
- MetaCyc:neoxanthin biosynthesis: 6, 2
- MetaCyc:5-deoxystrigol biosynthesis: 6, 3
- MetaCyc:pentose phosphate pathway (oxidative branch) I: 5, 5
- MetaCyc:Inorganic Nitrogen Assimilation: 5, 4
- MetaCyc:adenosine ribonucleotides de novo biosynthesis: 5, 4
- MetaCyc:NAD(P)/NADPH interconversion: 5, 1
- diacylglycerol synthesis, chloroplast: 5, 1
- MetaCyc:glucose and glucose-1-phosphate degradation: 5, 1
- MetaCyc:NAD salvage (plants): 5, 1
- Butanoate metabolism: 5, 0
- MetaCyc:glyoxylate cycle: 5, 2
- MetaCyc:L-homoserine biosynthesis: 5, 3
- MetaCyc:pyrimidine ribonucleosides salvage I: 5, 2
- MetaCyc:thiamine diphosphate biosynthesis IV (eukaryotes): 5, 1
- MetaCyc:uracil degradation I (reductive): 5, 1
- Salicylic acid biosynthesis: 5, 2
- MetaCyc:phylloquinol biosynthesis: 5, 3
- MetaCyc:ornithine-citrulline shuttle: 4, 4
- lysine synthesis: 4, 4
- HCN detoxification: 4, 0
- sulfolipid synthesis, prokaryotic pathway: 4, 4
- MetaCyc:ammonia assimilation cycle II: 4, 4
- MetaCyc:glutamate-glutamine shuttle: 4, 4
- MetaCyc:L-methionine biosynthesis II: 4, 2
- MetaCyc:GDP-alpha-D-glucose biosynthesis: 4, 1
- MetaCyc:dTDP-beta-L-rhamnose biosynthesis: 4, 1
- glycerophospholipid metabolism: 4, 0
- MetaCyc:reactive oxygen species degradation: 4, 2
- MetaCyc:L-glutamine degradation I: 4, 4
- MetaCyc:NAD salvage pathway V (PNC V cycle): 4, 0
- MetaCyc:L-glutamate degradation IV: 4, 0
- MetaCyc:malate-oxaloacetate shuttle II: 4, 2
- MetaCyc:L-aspartate biosynthesis: 4, 2
- MetaCyc:L-aspartate degradation I: 4, 2
- Cyanoamino acid metabolism: 4, 0
- MetaCyc:gamma-glutamyl cycle (plant pathway): 4, 4
- MetaCyc:L-arginine degradation I (arginase pathway): 4, 1
- MetaCyc:L-proline biosynthesis III (from L-ornithine): 4, 0
- MetaCyc:L-phenylalanine degradation III: 4, 2
- MetaCyc:pyrimidine salvage pathway: 4, 3
- MetaCyc:mevalonate pathway I (eukaryotes and bacteria): 4, 2
- MetaCyc:purine deoxyribonucleosides salvage: 4, 4
- MetaCyc:homocysteine and cysteine interconversion: 4, 0
- MetaCyc:salicylate biosynthesis I: 4, 2
- MetaCyc:salicylate biosynthesis II: 4, 2
- MetaCyc:L-isoleucine biosynthesis I (from threonine): 4, 3
- MetaCyc:selenate reduction: 4, 4
- MetaCyc:zeaxanthin biosynthesis: 4, 2
- MetaCyc:thiazole component of thiamine diphosphate biosynthesis III: 4, 1
- 5'-Deoxyadenosine salvage: 4, 1
- PRPP synthesis: 4, 4
- Redox cofactors: 3, 2
- sulfolipid synthesis, eukaryotic pathway: 3, 3
- MetaCyc:L-threonine biosynthesis: 3, 3
- MetaCyc:alpha-linolenate metabolites biosynthesis: 3, 3
- MetaCyc:traumatin and (Z)-3-hexen-1-yl acetate biosynthesis: 3, 3
- pyrophosphate recycling: 3, 2
- MetaCyc:superoxide radicals degradation: 3, 1
- MetaCyc:L-glutamate biosynthesis V: 3, 3
- MetaCyc:UTP and CTP de novo biosynthesis: 3, 2
- MetaCyc:S-adenosyl-L-methionine salvage II: 3, 1
- MetaCyc:adenosine nucleotides degradation I: 3, 0
- MetaCyc:CMP phosphorylation: 3, 1
- MetaCyc:putrescine biosynthesis I: 3, 3
- MetaCyc:4-aminobutanoate degradation I: 3, 0
- Biosynthesis of various nucleotide sugars: 3, 1
- MetaCyc:pseudouridine degradation: 3, 0
- MetaCyc:myo-inositol biosynthesis: 3, 2
- MetaCyc:cyanide detoxification I: 3, 0
- MetaCyc:4-aminobenzoate biosynthesis I: 3, 5
- MetaCyc:tetrahydrofolate biosynthesis II: 3, 5
- MetaCyc:guanosine deoxyribonucleotides de novo biosynthesis I: 3, 3
- MetaCyc:4-amino-2-methyl-5-diphosphomethylpyrimidine biosynthesis I: 3, 1
- MetaCyc:trans-zeatin biosynthesis: 3, 1
- MetaCyc:trans-lycopene biosynthesis II (oxygenic phototrophs and green sulfur bacteria): 3, 2
- CDP-diacylglycerol synthesis, chloroplast: 2, 2
- lysophosphatidic acid synthesis, chloroplast: 2, 1
- MetaCyc:ammonia assimilation cycle I: 2, 2
- phosphatidic acid synthesis, chloroplast: 2, 0
- NAD synthesis: 2, 1
- Ascorbate and aldarate metabolism: 2, 1
- MetaCyc:glutathione-peroxide redox reactions: 2, 2
- MetaCyc:L-methionine degradation I (to L-homocysteine): 2, 0
- MetaCyc:adenine and adenosine salvage II: 2, 1
- Benzoate degradation: 2, 0
- Degradation of aromatic compounds: 2, 0
- Dioxin degradation: 2, 0
- Xylene degradation: 2, 0
- MetaCyc:L-alanine degradation II (to D-lactate): 2, 1
- MetaCyc:L-glutamate degradation I: 2, 1
- MetaCyc:malate-oxaloacetate shuttle I: 2, 1
- MetaCyc:glutathione biosynthesis: 2, 2
- MetaCyc:UTP and CTP dephosphorylation I: 2, 0
- MetaCyc:putrescine biosynthesis III: 2, 1
- MetaCyc:putrescine biosynthesis II: 2, 2
- MetaCyc:L-serine biosynthesis II: 2, 0
- MetaCyc:L-ornithine biosynthesis II: 2, 0
- MetaCyc:glycine biosynthesis: 2, 0
- MetaCyc:D-mannose degradation I: 2, 0
- MetaCyc:mannitol biosynthesis: 2, 0
- MetaCyc:mannitol degradation II: 2, 0
- MetaCyc:trehalose biosynthesis I: 2, 0
- MetaCyc:glycerol degradation I: 2, 0
- MetaCyc:gamma-glutamyl cycle: 2, 2
- MetaCyc:glutathione degradation: 2, 2
- MetaCyc:pyrimidine nucleobases salvage I: 2, 1
- MetaCyc:L-leucine degradation I: 2, 1
- MetaCyc:photosynthesis light reactions I (plastocyanin): 2, 2
- MetaCyc:L-valine degradation I: 2, 1
- Fatty acid metabolism: 2, 1
- Monoterpenoid biosynthesis: 2, 1
- MetaCyc:ent-kaurene biosynthesis I: 2, 2
- MetaCyc:pyrimidine deoxyribonucleosides salvage: 2, 0
- MetaCyc:L-isoleucine degradation I: 2, 1
- MetaCyc:methylglyoxal degradation I: 2, 1
- MetaCyc:methylglyoxal degradation VIII: 2, 1
- MetaCyc:glycine betaine biosynthesis III (plants): 2, 1
- MetaCyc:UDP-N-acetyl-D-glucosamine biosynthesis II: 2, 1
- MetaCyc:sucrose degradation III (sucrose invertase): 2, 1
- Tryptophan metabolism: 2, 2
- MetaCyc:gallate biosynthesis: 2, 1
- MetaCyc:L-proline biosynthesis I (from L-glutamate): 2, 0
- MetaCyc:L-proline degradation I: 2, 0
- MetaCyc:hydroxymethylpyrimidine salvage: 2, 1
- MetaCyc:cyanide degradation: 2, 0
- MetaCyc:seleno-amino acid biosynthesis (plants): 2, 2
- MetaCyc:phytochromobilin biosynthesis: 2, 1
- MetaCyc:beta-carotene biosynthesis: 2, 0
- MetaCyc:violaxanthin, antheraxanthin and zeaxanthin interconversion: 2, 1
- MetaCyc:abscisic acid biosynthesis: 2, 1
- MetaCyc:alpha-carotene biosynthesis: 2, 1
- MetaCyc:1D-myo-inositol hexakisphosphate biosynthesis III (Spirodela polyrrhiza): 2, 0
- MetaCyc:nonaprenyl diphosphate biosynthesis II: 2, 2
- MetaCyc:ascorbate glutathione cycle: 2, 2
- MetaCyc:CO2 fixation into oxaloacetate (anaplerotic): 2, 1
- MetaCyc:cyanate degradation: 2, 1
- MetaCyc:D-serine degradation: 2, 0
- MetaCyc:UDP-alpha-D-galactose biosynthesis: 2, 1
- UDP-galactose synthesis: 2, 1
- MetaCyc:UMP biosynthesis I: 1, 2
- UMP synthesis: 1, 2
- MetaCyc:geranyl diphosphate biosynthesis: 1, 0
- THF recycling: 1, 0
- MetaCyc:L-glutamine biosynthesis I: 1, 1
- glutamine synthesis: 1, 1
- lipid remodeling, heat shock stress: 1, 0
- MetaCyc:NADP biosynthesis: 1, 1
- NADP synthesis: 1, 1
- MetaCyc:nitrate reduction II (assimilatory): 1, 1
- nitrate assimilation: 1, 1
- phosphatidylglycerophosphate synthesis, chloroplast: 1, 1
- MetaCyc:L-glutamate biosynthesis IV: 1, 1
- MetaCyc:NADH repair (eukaryotes): 1, 1
- MetaCyc:urea degradation II: 1, 0
- MetaCyc:S-adenosyl-L-methionine biosynthesis: 1, 0
- MetaCyc:ethene biosynthesis I (plants): 1, 0
- MetaCyc:adenine and adenosine salvage VI: 1, 0
- MetaCyc:glycine degradation: 1, 1
- Propanoate metabolism: 1, 0
- MetaCyc:S-methyl-5-thio-alpha-D-ribose 1-phosphate degradation I: 1, 1
- MetaCyc:acetyl-CoA biosynthesis from citrate: 1, 0
- MetaCyc:L-asparagine degradation I: 1, 0
- MetaCyc:sulfite oxidation IV (sulfite oxidase): 1, 0
- MetaCyc:L-asparagine biosynthesis I: 1, 0
- MetaCyc:ethanol degradation II: 1, 1
- MetaCyc:4-aminobutanoate degradation IV: 1, 0
- Tyrosine metabolism: 1, 0
- MetaCyc:glycerol-3-phosphate shuttle: 1, 0
- MetaCyc:GDP-L-fucose biosynthesis I (from GDP-D-mannose): 1, 1
- MetaCyc:L-cysteine biosynthesis I: 1, 1
- MetaCyc:adenosine deoxyribonucleotides de novo biosynthesis I: 1, 1
- MetaCyc:guanosine nucleotides degradation I: 1, 0
- MetaCyc:guanosine nucleotides degradation II: 1, 0
- MetaCyc:guanine and guanosine salvage III: 1, 0
- MetaCyc:pyrimidine ribonucleosides salvage II: 1, 0
- MetaCyc:monoterpene biosynthesis: 1, 0
- MetaCyc:pyrimidine deoxyribonucleotides dephosphorylation: 1, 0
- MetaCyc:plastoquinol-9 biosynthesis I: 1, 1
- MetaCyc:lutein biosynthesis: 1, 0
- Carotenoid biosynthesis: 1, 1
- MetaCyc:hexaprenyl diphosphate biosynthesis: 1, 0
- MetaCyc:heptaprenyl diphosphate biosynthesis: 1, 0
- MetaCyc:octaprenyl diphosphate biosynthesis: 1, 0
- MetaCyc:nonaprenyl diphosphate biosynthesis I: 1, 0
- MetaCyc:NADPH repair (eukaryotes): 1, 1
- ADN salvage: 1, 1
- MetaCyc:sulfoquinovosyl diacylglycerol biosynthesis: 1, 1
- Exchange and demand reactions: 1, 0

Biomass reaction BiomassRxn (biomass): 5 H2O, water + 10 Adenosine 5-triphosphate + 6 Nicotinamide adenine dinucleotide phosphate - reduced + 2.5 O2, oxygen + Glucose + 5 H+, proton + Lipid + Nicotinamide adenine dinucleotide + Nucleotides lump metabolite + Secondary metabolites and precursors prod. in chloroplast + Pigments + Proteins + Starch, X+5 glucose units => 5 Nicotinamide adenine dinucleotide phosphate + 10 Adenosine 5-diphosphate + 10 Orthophosphate

Biomass reaction PigmentPool (biomass): 0.1305 beta-Carotene + [PR010401] Chlorophyll_a + 0.3212 [PR010401] Chlorophyll_b + 0.1 (3Z)-Phytochromobilin + 0.0112 Zeaxanthin + 0.0112 Antheraxanthin + 0.1497 Lutein + 0.0596 neoxanthin + 0.0112 Violaxanthin + 0.1 epsilon-Carotene + 0.1 7,8-Dihydro-beta-carotene => Pigments